Lactobacillus sp. HMSC073D04 (Tjmoutinho/Lactobacillus): Terpenoid backbone biosynthesis
Organism: Lactobacillus sp. HMSC073D04
9 reactions and 10 genes.
The model file names no subsystems; reactions are grouped by the subsystem or pathway that their identifiers have in BiGG, VMH, KEGG or MetaCyc, so a group may be only a fragment of its pathway.

1. ATP:(R)-mevalonate 5-phosphotransferase, EC 2.7.1.36
   ATP + Mevalonic acid ⇌ ADP + H+ + 5-phosphomevalonate  (cytosol)
   Genes: 1739528_._3_._peg_._1744

2. ATP:(R)-5-phosphomevalonate phosphotransferase, EC 2.7.4.2
   ATP + H+ + 5-phosphomevalonate ⇌ ADP + 5-diphosphomevalonate  (cytosol)
   Genes: 1739528_._3_._peg_._235

3. ATP:(R)-5-diphosphomevalonate carboxy-lyase (adding ATP; isopentenyl-diphosphate-forming), EC 4.1.1.33
   ATP + 5-diphosphomevalonate → ADP + Phosphate + CO2 + Isopentenyldiphosphate  (cytosol)
   Genes: 1739528_._3_._peg_._1745

4. trans,trans-Farnesyl-diphosphate:isopentenyl-diphosphate farnesyltranstransferase, EC 2.5.1.29
   Isopentenyldiphosphate + Farnesyldiphosphate → PPi + H+ + Geranylgeranyl diphosphate  (cytosol)
   Genes: (1739528_._3_._peg_._2694 or 1739528_._3_._peg_._611) or 1739528_._3_._peg_._2693

5. Isopentenyl-diphosphate delta3-delta2-isomerase, EC 5.3.3.2
   Isopentenyldiphosphate ⇌ DMAPP  (cytosol)
   Genes: 1739528_._3_._peg_._1746

6. Dimethylallyl-diphosphate:isopentenyl-diphosphate, EC 2.5.1.1
   Isopentenyldiphosphate + DMAPP → PPi + H+ + Geranyldiphosphate  (cytosol)
   Genes: 1739528_._3_._peg_._1882

7. Geranyl-diphosphate:isopentenyl-diphosphate geranyltrans-transferase, EC 2.5.1.10
   Isopentenyldiphosphate + Geranyldiphosphate → PPi + H+ + Farnesyldiphosphate  (cytosol)
   Genes: 1739528_._3_._peg_._1882 or 1739528_._3_._peg_._1882

8. Undecaprenyl diphosphate synthase, EC 2.5.1.31
   8 Isopentenyldiphosphate + Farnesyldiphosphate ⇌ 8 PPi + 8 H+ + Bactoprenyl diphosphate  (cytosol)
   Genes: 1739528_._3_._peg_._1827

9. (R)-Mevalonate:NAD+ oxidoreductase (CoA-acetylating), EC 1.1.1.88
   2 NAD + CoA + Mevalonic acid ⇌ 2 NADH + 2 H+ + HMG-CoA  (cytosol)
   Genes: 1739528_._3_._peg_._873

Genes: 1739528_._3_._peg_._2694, 1739528_._3_._peg_._611, 1739528_._3_._peg_._2693, 1739528_._3_._peg_._1746, 1739528_._3_._peg_._1745, 1739528_._3_._peg_._1744, 1739528_._3_._peg_._873, 1739528_._3_._peg_._1882, 1739528_._3_._peg_._235, 1739528_._3_._peg_._1827